iYALi4_balanced (jdtibochab/sensitivityAnalysis): Alkane metabolism
Organism: Yarrowia lipolytica CLIB122
12 reactions and 13 genes.

1. alkane oxidase (C10) (yli0003)
   H+ + NADPH + O2 + decane <-> H2O + NADP+ + decanol  (cytosol)
   Genes: YALI0E25982g or YALI0B13816g

2. long-chain alcohol dehydrogenase (C10) (yli0004)
   NAD+ + decanol <-> H+ + NADH + Decanal  (cytosol)
   Genes: YALI0F09603g or YALI0D25630g or YALI0E07787g or YALI0A16379g or YALI0E15818g or YALI0D02167g or YALI0A15147g or YALI0E07766g

3. long-chain aldehyde dehydrogenase (C10) (yli0025)
   H2O + NAD+ + Decanal -> 2 H+ + NADH + Decanoate (n-C10:0)  (cytosol)
   Genes: YALI0F09603g or YALI0D25630g or YALI0E07787g or YALI0A16379g or YALI0E15818g or YALI0D02167g or YALI0A15147g or YALI0E07766g

4. long-chain aldehyde dehydrogenase (C16) (yli0027)
   H2O + NAD+ + Decanal -> 2 H+ + NADH + Decanoate (n-C10:0)  (cytosol)
   Genes: YALI0F09603g or YALI0D25630g or YALI0E07787g or YALI0A16379g or YALI0E15818g or YALI0D02167g or YALI0A15147g or YALI0E07766g

5. long-chain alcohol oxidase (C10) (yli0022)
   O2 + decanol -> Hydrogen peroxide + Decanal  (cytosol)
   Genes: YALI0B14014g

6. alkane oxidase (C12) (yli0005)
   H+ + NADPH + O2 + dodecane <-> H2O + NADP+ + dodecanol  (cytosol)
   Genes: YALI0B01848g or YALI0B13816g

7. long-chain alcohol dehydrogenase (C12) (yli0006)
   NAD+ + dodecanol <-> H+ + NADH + Dodecanal  (cytosol)
   Genes: YALI0F09603g or YALI0D25630g or YALI0E07787g or YALI0A16379g or YALI0E15818g or YALI0D02167g or YALI0A15147g or YALI0E07766g

8. long-chain aldehyde dehydrogenase (C12) (yli0026)
   H2O + NAD+ + Dodecanal -> 2 H+ + NADH + Dodecanoate (n-C12:0)  (cytosol)
   Genes: YALI0F09603g or YALI0D25630g or YALI0E07787g or YALI0A16379g or YALI0E15818g or YALI0D02167g or YALI0A15147g or YALI0E07766g

9. long-chain alcohol oxidase (C12) (yli0023)
   O2 + dodecanol -> Hydrogen peroxide + Dodecanal  (cytosol)
   Genes: YALI0B14014g

10. alkane oxidase (C16) (yli0007)
   H+ + NADPH + O2 + hexadecane <-> H2O + NADP+ + hexadecanol  (cytosol)
   Genes: YALI0B01848g or YALI0B13816g or YALI0F01320g

11. long-chain alcohol dehydrogenase (C16) (yli0008)
   NAD+ + hexadecanol <-> H+ + NADH + Hexadecanal  (cytosol)
   Genes: YALI0F09603g or YALI0D25630g or YALI0E07787g or YALI0A16379g or YALI0E15818g or YALI0D02167g or YALI0A15147g or YALI0E07766g

12. long-chain alcohol oxidase (C16) (yli0024)
   O2 + hexadecanol -> Hydrogen peroxide + Hexadecanal  (cytosol)
   Genes: YALI0B14014g